Valine, leucine and isoleucine degradation in Clostridium botulinum
Subsystem of 1491.662 (emmamglass/PATHGENN), a genome-scale metabolic model of Clostridium botulinum. It holds 9 reactions and 5 genes.
The model file names no subsystems; reactions are grouped by the subsystem or pathway that their identifiers have in BiGG, VMH, KEGG or MetaCyc, so a group may be only a fragment of its pathway.
Identifiers like cby:CLM_1051 are KEGG genes, often of other species, which seem to stand in for this genome's matching genes.

- 2-Oxoglutarate + L-Valine <=> 3-Methyl-2-oxobutanoate + L-Glutamate in the cytosol. Valine Transaminase (EC 2.6.1.42, 2.6.1.6), encoded by cby:CLM_1051 or cby:CLM_3122.
- L-Isoleucine + 2-Oxoglutarate <=> 3MOP + L-Glutamate in the cytosol. Isoleucine Transaminase (EC 2.6.1.42), encoded by cby:CLM_1051 or cby:CLM_3122.
- L-Leucine + 2-Oxoglutarate <=> 4MOP + L-Glutamate in the cytosol. BRANCHED-CHAINAMINOTRANSFERLEU-RXN (EC 2.6.1.42, 2.6.1.6, 2.6.1.67), encoded by cby:CLM_1051 or cby:CLM_3122.
- TPP + H+ + 4MOP <=> 3-Methyl-1-hydroxybutyl-TPP + CO2 in the cytosol. 3-methyl-2-oxobutanoate dehydrogenase, 4-Methyl-2-oxopentanoate transforming (EC 1.2.4.4), encoded by vbl:L21SP4_02476.
- TPP + H+ + 3MOP <=> 2-Methyl-1-hydroxybutyl-TPP + CO2 in the cytosol. 3-methyl-2-oxobutanoate dehydrogenase, 3-Methyl-2-oxopentanoate transforming (EC 1.2.4.4), encoded by vbl:L21SP4_02476.
- TPP + H+ + 3-Methyl-2-oxobutanoate <=> CO2 + 2-Methyl-1-hydroxypropyl-TPP in the cytosol. 3-methyl-2-oxobutanoate dehydrogenase (EC 1.2.4.4), encoded by vbl:L21SP4_02476.
- 2-Methyl-1-hydroxypropyl-TPP + Lipoamide <=> TPP + S-(2-Methylpropionyl)-dihydrolipoamide in the cytosol. 3-methyl-2-oxobutanoate dehydrogenase, 2-Methyl-1-hydroxypropyl-ThPP transforming (EC 1.2.4.4), encoded by vbl:L21SP4_02476.
- (2R)-3-hydroxy-2-methylpropanoate + NAD <=> (2S)-2-methyl-3-oxopropanoate + NADH + H+ in the cytosol. 3-Hydroxy-2-methylpropanoate:NAD+ oxidoreductase (EC 1.1.1.31, 1.1.1.35), encoded by rhj:HZY79_16025.
- 3-Oxo-2-methylpropanoate + H2O + NAD <=> Methylmalonate + NADH + 2 H+ in the cytosol. (S)-Methylmalonate semialdehyde:NAD+ oxidoreductase (EC 1.2.1.3), encoded by cbf:CLI_1188.

Genes: cby:CLM_1051, cby:CLM_3122, vbl:L21SP4_02476, rhj:HZY79_16025, cbf:CLI_1188